A KEGG organism pathway
Organism: Erythrobacter sp. SDW2 (Prokaryotes > Bacteria > Alphaproteobacteria > Erythrobacter)
The steps and any description are KEGG's general ones. This genome's genes are matched to them by orthology.
Only part of this genome's gene assignments is listed here.

## Interactions and regulation (reference wiring, genes placed by orthology)
- Key: -> activation, -| inhibition, => induced expression, =| repressed expression, --- binding, -+- dissociation, ..> indirect effect, -/- lost interaction, ... state change.
- LY632_04345 [cheA] -> cheB (phosphorylation)
- cheB -> LY632_04515 [mcp] (demethylation, inhibition)
- LY632_04515 [mcp] -> LY632_04345 [cheA]

## Genes
- LY632_04515: methyl-accepting chemotaxis protein [K03406]
- LY632_04345: chemotaxis protein CheA [K03407; EC 2.7.13.3]
- cheB (LY632_04360): two-component system, chemotaxis family, protein-glutamate methylesterase/glutaminase [K03412; EC 3.1.1.61, 3.5.1.44]

This pathway is Bacterial chemotaxis - Erythrobacter sp. SDW2.
KEGG pathway erys02030
Class: Cellular Processes > Cell motility
